Extracellular exchange in Escherichia coli (genome 562.16328)
Subsystem of BiGGr 562_16328, a genome-scale metabolic model of Escherichia coli (genome 562.16328). It holds 331 reactions.
The model file names no subsystems; reactions are grouped by the subsystem or pathway that their identifiers have in BiGG, VMH, KEGG or MetaCyc, so a group may be only a fragment of its pathway.

Boundary reactions, extracellular space, both ways: hydrogenphosphate; carbon dioxide; iron(3+); hydron; manganese(2+); iron(2+); D-glucopyranose; zinc(2+); magnesium(2+); cob(I)alamin(1-); calcium(2+); nickel(2+); copper(2+); selenate; cobalt(2+); water; molybdate; sulfate; ammonium; potassium(1+); sodium(1+); chloride; dioxygen; tungstate; selenite(2-).

Boundary reactions, extracellular space, leaves the system: L-methionine; L-methionine (S)-S-oxide; N-acetyl-D-glucosamine; cellobiose; (R)-carnitine; hypoxanthine; L-isoleucine zwitterion; choline; (S)-lactate; L-leucine zwitterion; D-gluconate; nitrate; L-ornithinium(1+); L-glutamine; L-proline; glycerol; D-mannopyranose; adenine; gamma-aminobutyric acid; acetate; 2-oxoglutarate(2-); L-alanine; L-argininium(1+); L-aspartate(1-); pyruvate; succinate(2-); thymidine; D-ribofuranose; L-tyrosine; cytidine; 2'-deoxycytidine; fumarate(2-); D-glucitol; L-glutamate(1-); guanine; biotinate; 1,4-butanediammonium; spermidine(3+); thymine; xanthosine; 1-(5-hydroxy-2-oxo-2,3-dihydroimidazol-4-yl)urea; uracil; L-valine zwitterion; 7H-xanthine; 2'-deoxyguanosine; aldehydo-L-arabinose; beta-D-fructofuranose; alpha-D-galactose; D-xylopyranose; 2'-deoxyuridine; formate; glycine; dihydrogen; L-lysinium(1+); L-serine; thiamine(1+); L-tryptophan zwitterion; 2'-deoxyinosine; FMN; glutathione disulfide(2-); trimethylamine N-oxide; acetaldehyde; melibiose; sucrose; alpha,alpha-trehalose; palmitoleate; (R)-lactate; myristoleate; hydrogen sulfide; glutathionate(1-); meso-2,6-diaminopimelic acid dizwitterion; N-acetyl-beta-neuraminate; adenosine 5'-monophosphate(2-); dihydroxyacetone; alpha-L-fucose; D-Methionine; L-tartrate(2-); taurine; Maltopentaose; D-glyceraldehyde; D-glucopyranuronate; NMN(-); carbamimidic acid; beta-D-fructofuranose 6-phosphate(2-); L-rhamnopyranose; tetradecanoate; glycolate; D-glucopyranose 6-phosphate(2-); 2-dehydro-3-deoxy-D-gluconate; S-methyl-L-methionine; galactarate(2-); L-idonate; 3H-indole; trans-3-coumarate; acetoacetate; N-acetyl-D-mannosamine; aldehydo-D-galacturonate; adenosine; inosine; sn-glycerol 3-phosphate(2-); butyrate; lactose; octadecanoate; nicotinate; 2'-deoxyadenosine; D-serine; alpha-D-glucosamine 6-phosphate(1-); cadaverine(2+); oleate; cyanate; D-galactonate; glycine betaine; sulfite; L-ascorbic acid; beta-alanine; agmatinium(2+); myo-inositol hexakisphosphate(12-); hydrogenphosphite; hexanoate; L-lyxopyranose; N-Acetylmuramate; decanoate; aldehydo-D-allose; octanoate; 4-(trimethylammonio)butanoate; L-xylulose; GDP(3-); GTP(4-); trimethylammonium; D-fructofuranuronate; Maltotriose; cobinamide; Aerobactin; Coprogen; methane; cobamamide; propionate; nitric oxide; Flavin adenine dinucleotide oxidized; methanol; Fe(III)dicitrate; Fe(III)hydroxamate; Ferrichrome; Fe-enterobactin; Generic ferrioxamine-Fe-III; 3'-AMP(2-); guanosine 3'-monophosphate(2-); 3'-UMP(2-); D-glycerate; (enterobacterial common antigen)x4 core oligosaccharide lipid A.

Boundary reactions, extracellular space, leaves the system: (R)-malate(2-); mercury(2+); ferroheme b(2-); methanesulfonate; 2',3'-cyclic AMP(1-); 2',3'-cyclic GMP(1-); 2',3'-cyclic UMP(1-); sulfonatoacetate; butane-1-sulfonate; ethanesulfonate; tyraminium; IMP(2-); Fe(III)hydoxamate, unloaded; 2,3-diaminopropionate; cadmium(2+); enterobactin; Ferrichrome minus Fe(III); L-cysteinylglycine zwitterion; N,N'-diacetylchitobiose; guanosine 5'-monophosphate(2-); hydrogen peroxide; uridine 5'-monophosphate(2-); pyridoxaminium(1+); fructosyllysine(1+); Phosphoethanolamine KDO(2)-lipid (A); Hepta-acylated core oligosaccharide lipid A (E. coli); ethanolaminium(1+); hexadecanoate; D-glucarate(2-); D-alanine; D-mannitol; maltose; (R)-pantothenate; L-asparagine; citrate(3-); (S)-malate(2-); nitrite; 2-ammonio-2-deoxy-D-glucopyranose; myo-inositol; L-phenylalanine zwitterion; L-threonine zwitterion; uridine; dodecanoate; D-ribofuranose 5-phosphate(2-); glycerol 2-phosphate(2-); Hepta-acylated KDO(2)-lipid (A); cytidine 5'-monophosphate(2-); Maltohexaose; cytosine; ethanol; glycerophosphatidylethanolamine; phenylacetaldehyde; L-histidine zwitterion; dimethyl sulfoxide; (S)-propane-1,2-diol; 3-phenylpropionate; N-acetyl-alpha-D-glucosamine 1-phosphate(2-); galactitol; 1-phosphonato-alpha-D-glucuronate(3-); O-phosphonato-L-threonine(2-); formaldehyde; pyridoxine; N-acetyl-alpha-D-galactosamine; sulfur dioxide; dimethyl sulfide; N-acetyl-alpha-D-galactosamine 1-phosphate(2-); hydrogen cyanide; O(4)-phosphonatotyrosine(2-); UDP-N-acetyl-alpha-D-glucosamine(2-); UDP-N-acetyl-alpha-D-galactosamine(2-); UDP-alpha-D-glucose(2-); UDP-alpha-D-galactose(2-); UDP-alpha-D-glucuronate(3-); 1,4-alpha-D-glucan; O-phosphonato-L-serine(2-); 5'-xanthylate(2-); 2'-deoxyadenosine 5'-monophosphate(2-); 2'-deoxyinosine 5'-phosphate(2-); isethionate; arsenite(3-); thiocyanate; Ferric 2,3-dihydroxybenzoylserine; Ferroxamine minus Fe(3); choline alfoscerate; sn-glycero-3-phosphoglycerol(1-); 1-(sn-glycero-3-O-phosphonato)-1D-myo-inositol; sn-glycero-3-phosphoserine(1-); 2-phenylethanaminium; 3,4-dihydroxyphenylacetaldehyde; L-cysteine zwitterion; guanosine; orotate; 2-(alpha-D-mannosyl)-D-glycerate; L-methionine (R)-S-oxide; 2'-deoxyguanosine 5'-monophosphate(2-); (4-hydroxyphenyl)acetaldehyde; 3-(3-hydroxyphenyl)propanoate; alpha-D-mannose 6-phosphate(2-); Thiosulfate; dinitrogen oxide; Maltotetraose; D-alanyl-D-alanine zwitterion; dTMP(2-); (R)-lipoic acid; pyridoxal; D-glucopyranose 1-phosphate(2-); L-prolinylglycine zwitterion; beta-D-galactose; dUMP(2-); (R)-propane-1,2-diol; superoxide; alpha-D-galactose 1-phosphate(2-); 2'-deoxycytosine 5'-monophosphate(2-); 2',3'-cyclic CMP(1-); 3'-CMP(2-); 7H-purine-2,6,8-triol; shikimate; Coprogen unloaded (no Fe(III)); silver(1+); D-cysteine zwitterion; O-acetyl-L-serine; copper(1+); aerobactinate(3-); dopaminium(1+); D-tartrate(2-); L-galactonate; L-homoserine; (S)-carnitine; L-alanine-D-glutamate-meso-2,6-diaminoheptanedioate-D-alanine; 5-dehydro-D-gluconate; L-alanine-D-glutamate-meso-2,6-diaminoheptanedioate; psicosyllysine(1+); N-Acetyl-D-glucosamine(anhydrous)N-Acetylmuramic acid; propanal; L-alanyl-D-glutamate(1-); S-methyl-5-thio-D-ribofuranose; L-alanyl-L-glutamate(1-); tetracycline zwitterion; minocycline zwitterion; hydroquinone O-beta-D-glucopyranoside; D-xylonate; (2R,4S)-2-methyltetrahydrofuran-2,3,3,4-tetrol; doxorubicin; 3-sulfopropanediol(1-); caesium(1+); Fusidic acid; methylphosphonate(1-); chloramphenicol; novobiocin; 2-deoxy-D-glucopyranose.

Boundary reactions, extracellular space, leaves the system: 6-sulfo-alpha-D-quinovose(1-); N-(4-aminobenzoyl)-L-glutamate; rifampicin; 1-O-methyl-Beta-D-glucuronate; (-)-quinic acid; 3-hydroxypropionate.